One subsystem of modelKMX_Hemoglobin (edkerk/pcSecYeastSpecies), a genome-scale metabolic model of an organism or community that the file does not name: 21465 reactions and 269 genes (part 34 of 97).
The model file names no subsystems; reactions are grouped by the subsystem or pathway that their identifiers have in BiGG, VMH, KEGG or MetaCyc, so a group may be only a fragment of its pathway.

5035. KLMA_20518_M9_ER demanosylation_s_ERAD3A_sec_Mns1p_complex
   4 H2O[endoplasmic reticulum] + KLMA_20518_M9_misf_G1 [endoplasmic reticulum] => 4 D-mannose [endoplasmic reticulum] + KLMA_20518_M9_misf_G2 [endoplasmic reticulum]

5036. KLMA_20518_M9_ERNG_FL_NG_Htm1p_Pdi1P complex ER demanosylation
   4 H2O[endoplasmic reticulum] + KLMA_20518_M9_misf_G2 [endoplasmic reticulum] => 4 D-mannose [endoplasmic reticulum] + KLMA_20518_M9_misf_G3 [endoplasmic reticulum]

5037. KLMA 20518 M9 cycle accumulation sec acc kar2p complex
   120 H2O[endoplasmic reticulum] + 120 ATP [endoplasmic reticulum] + KLMA_20518_M9_misf2 [endoplasmic reticulum] => 120 H+[endoplasmic reticulum] + 120 phosphate [endoplasmic reticulum] + 120 ADP [endoplasmic reticulum] + KLMA_20518_M9_misfolding_acc [endoplasmic reticulum]

5038. KLMA 20562 ERAD misfold sec Kar2p complex
   6 H2O[endoplasmic reticulum] + 6 ATP [endoplasmic reticulum] + KLMA_20562 [endoplasmic reticulum] => 6 H+[endoplasmic reticulum] + 6 phosphate [endoplasmic reticulum] + 6 ADP [endoplasmic reticulum] + KLMA_20562_misf [endoplasmic reticulum]

5039. KLMA 20562 cycle accumulation sec acc kar2p complex
   60 H2O[endoplasmic reticulum] + 60 ATP [endoplasmic reticulum] + KLMA_20562_misf2 [endoplasmic reticulum] => 60 H+[endoplasmic reticulum] + 60 phosphate [endoplasmic reticulum] + 60 ADP [endoplasmic reticulum] + KLMA_20562_misfolding_acc [endoplasmic reticulum]

5040. KLMA_20562_s_COPII_normal_ERGL1A_sec_Sec12p_Sar1p_Sec23p_Sec24p_Erv29p_Bet1p_Bos1p_complex Pre budding complex forming for soluble proteins
   H2O[endoplasmic reticulum] + GTP [endoplasmic reticulum] + KLMA_20562 [endoplasmic reticulum] => H+[endoplasmic reticulum] + GDP [endoplasmic reticulum] + phosphate [endoplasmic reticulum] + KLMA_20562_COP_coated [endoplasmic reticulum]

5041. KLMA_20562_COPII_common_ERGLA_Sec12p_Sar1p_Sec23p_Sec24p_Erv29p COPII formation
   KLMA_20562_COP_coated [endoplasmic reticulum] => KLMA 20562 COP coated [cytoplasm]

5042. KLMA_20562_COPII_common_ERGLA_Ypt1p_Uso1p_bug1p_Bet3p_Bet5p_Trs20p_Trs23p_Trs31p_Trs33p COPII fusion
   H2O [cytoplasm] + GTP [cytoplasm] + KLMA 20562 COP coated [cytoplasm] => H+ [cytoplasm] + phosphate [cytoplasm] + GDP [cytoplasm] + KLMA_20562[Golgi] [Golgi]

5043. KLMA_20667_DSB_PDI_BIP_NEFS_complex Formation of folding complex with Kar2ATP and disulfide bond formation
   13.775 H2O[endoplasmic reticulum] + 13.775 ATP [endoplasmic reticulum] + KLMA_20667 [endoplasmic reticulum] => 13.775 H+[endoplasmic reticulum] + 13.775 phosphate [endoplasmic reticulum] + 13.775 ADP [endoplasmic reticulum] + KLMA_20667_Kar2ATPcplx [endoplasmic reticulum]

5044. KLMA_20667_DSB_ERNG_FLI_NG_Cwh41p_complex ER Glycan trimming I
   5 H2O[endoplasmic reticulum] + KLMA_20667_DSB_G3M9 [endoplasmic reticulum] => 5 D-glucose[endoplasmic reticulum] + KLMA_20667_DSB_G2M9 [endoplasmic reticulum]

5045. KLMA_20667_DSB_ERNG_FLII_NG_Rot2p_complex ER Glycan trimming II
   5 H2O[endoplasmic reticulum] + KLMA_20667_DSB_G2M9 [endoplasmic reticulum] => 5 D-glucose[endoplasmic reticulum] + KLMA_20667_DSB_G1M9 [endoplasmic reticulum]

5046. KLMA_20667_DSB_ERNG_FLIII_NG_Rot2p_complex ER Glycan trimming III
   5 H2O[endoplasmic reticulum] + KLMA_20667_DSB_G1M9 [endoplasmic reticulum] => 5 D-glucose[endoplasmic reticulum] + KLMA_20667_DSB_M9 [endoplasmic reticulum]

5047. KLMA_20667_DSB_ERNG_FLIV_NG_Mns1p_complex ER demanosylation I
   5 H2O[endoplasmic reticulum] + KLMA_20667_DSB_M9 [endoplasmic reticulum] => 5 D-mannose [endoplasmic reticulum] + KLMA_20667_DSB_M8 [endoplasmic reticulum]

5048. KLMA_20667_DSB_M8_s_COPII_normal_ERGL1A_sec_Sec12p_Sar1p_Sec23p_Sec24p_Erv29p_Bet1p_Bos1p_complex Pre budding complex forming for soluble proteins
   H2O[endoplasmic reticulum] + GTP [endoplasmic reticulum] + KLMA_20667_DSB_M8 [endoplasmic reticulum] => H+[endoplasmic reticulum] + GDP [endoplasmic reticulum] + phosphate [endoplasmic reticulum] + KLMA_20667_DSB_M8_COP_coated [endoplasmic reticulum]

5049. KLMA_20667_DSB_M8_COPII_common_ERGLA_Sec12p_Sar1p_Sec23p_Sec24p_Erv29p COPII formation
   KLMA_20667_DSB_M8_COP_coated [endoplasmic reticulum] => KLMA 20667 DSB M8 COP coated [cytoplasm]

5050. KLMA_20667_DSB_M8_COPII_common_ERGLA_Ypt1p_Uso1p_bug1p_Bet3p_Bet5p_Trs20p_Trs23p_Trs31p_Trs33p COPII fusion
   H2O [cytoplasm] + GTP [cytoplasm] + KLMA 20667 DSB M8 COP coated [cytoplasm] => H+ [cytoplasm] + phosphate [cytoplasm] + GDP [cytoplasm] + KLMA 20667 DSB M8[Golgi] [Golgi]

5051. KLMA 20667 DSB M9 ERAD misfold sec Kar2p complex
   14 H2O[endoplasmic reticulum] + 14 ATP [endoplasmic reticulum] + KLMA_20667_DSB_M9 [endoplasmic reticulum] => 14 H+[endoplasmic reticulum] + 14 phosphate [endoplasmic reticulum] + 14 ADP [endoplasmic reticulum] + KLMA_20667_DSB_M9_misf [endoplasmic reticulum]

5052. KLMA 30141 ERAD misfold sec Kar2p complex
   5 H2O[endoplasmic reticulum] + 5 ATP [endoplasmic reticulum] + KLMA_30141 [endoplasmic reticulum] => 5 H+[endoplasmic reticulum] + 5 phosphate [endoplasmic reticulum] + 5 ADP [endoplasmic reticulum] + KLMA_30141_misf [endoplasmic reticulum]

5053. KLMA 30141 cycle accumulation sec acc kar2p complex
   50 H2O[endoplasmic reticulum] + 50 ATP [endoplasmic reticulum] + KLMA_30141_misf2 [endoplasmic reticulum] => 50 H+[endoplasmic reticulum] + 50 phosphate [endoplasmic reticulum] + 50 ADP [endoplasmic reticulum] + KLMA_30141_misfolding_acc [endoplasmic reticulum]

5054. KLMA_30141_COPII_TransM_ERGL1B_sec_Sec12p_Sar1p_Sec23p_Sec24p_Bet1p_Bos1p_complex Pre budding complex forming for soluble proteins
   H2O[endoplasmic reticulum] + GTP [endoplasmic reticulum] + KLMA_30141 [endoplasmic reticulum] => H+[endoplasmic reticulum] + GDP [endoplasmic reticulum] + phosphate [endoplasmic reticulum] + KLMA_30141_COP_coated [endoplasmic reticulum]

5055. KLMA_30141_COPII_common_ERGLA_Sec12p_Sar1p_Sec23p_Sec24p_Erv29p COPII formation
   KLMA_30141_COP_coated [endoplasmic reticulum] => KLMA 30141 COP coated [cytoplasm]

5056. KLMA_30141_COPII_common_ERGLA_Ypt1p_Uso1p_bug1p_Bet3p_Bet5p_Trs20p_Trs23p_Trs31p_Trs33p COPII fusion
   H2O [cytoplasm] + GTP [cytoplasm] + KLMA 30141 COP coated [cytoplasm] => H+ [cytoplasm] + phosphate [cytoplasm] + GDP [cytoplasm] + KLMA_30141[Golgi] [Golgi]

5057. KLMA 30248 ERAD misfold sec Kar2p complex
   5 H2O[endoplasmic reticulum] + 5 ATP [endoplasmic reticulum] + KLMA_30248 [endoplasmic reticulum] => 5 H+[endoplasmic reticulum] + 5 phosphate [endoplasmic reticulum] + 5 ADP [endoplasmic reticulum] + KLMA_30248_misf [endoplasmic reticulum]

5058. KLMA 30248 cycle accumulation sec acc kar2p complex
   50 H2O[endoplasmic reticulum] + 50 ATP [endoplasmic reticulum] + KLMA_30248_misf2 [endoplasmic reticulum] => 50 H+[endoplasmic reticulum] + 50 phosphate [endoplasmic reticulum] + 50 ADP [endoplasmic reticulum] + KLMA_30248_misfolding_acc [endoplasmic reticulum]

5059. KLMA_30248_s_COPII_normal_ERGL1A_sec_Sec12p_Sar1p_Sec23p_Sec24p_Erv29p_Bet1p_Bos1p_complex Pre budding complex forming for soluble proteins
   H2O[endoplasmic reticulum] + GTP [endoplasmic reticulum] + KLMA_30248 [endoplasmic reticulum] => H+[endoplasmic reticulum] + GDP [endoplasmic reticulum] + phosphate [endoplasmic reticulum] + KLMA_30248_COP_coated [endoplasmic reticulum]

5060. KLMA_30248_COPII_common_ERGLA_Sec12p_Sar1p_Sec23p_Sec24p_Erv29p COPII formation
   KLMA_30248_COP_coated [endoplasmic reticulum] => KLMA 30248 COP coated [cytoplasm]

5061. KLMA_30248_COPII_common_ERGLA_Ypt1p_Uso1p_bug1p_Bet3p_Bet5p_Trs20p_Trs23p_Trs31p_Trs33p COPII fusion
   H2O [cytoplasm] + GTP [cytoplasm] + KLMA 30248 COP coated [cytoplasm] => H+ [cytoplasm] + phosphate [cytoplasm] + GDP [cytoplasm] + KLMA_30248[Golgi] [Golgi]

5062. KLMA 30417 ERAD misfold sec Kar2p complex
   15 H2O[endoplasmic reticulum] + 15 ATP [endoplasmic reticulum] + KLMA_30417 [endoplasmic reticulum] => 15 H+[endoplasmic reticulum] + 15 phosphate [endoplasmic reticulum] + 15 ADP [endoplasmic reticulum] + KLMA_30417_misf [endoplasmic reticulum]

5063. KLMA 30417 cycle accumulation sec acc kar2p complex
   150 H2O[endoplasmic reticulum] + 150 ATP [endoplasmic reticulum] + KLMA_30417_misf2 [endoplasmic reticulum] => 150 H+[endoplasmic reticulum] + 150 phosphate [endoplasmic reticulum] + 150 ADP [endoplasmic reticulum] + KLMA_30417_misfolding_acc [endoplasmic reticulum]

5064. KLMA_30417_s_COPII_normal_ERGL1A_sec_Sec12p_Sar1p_Sec23p_Sec24p_Erv29p_Bet1p_Bos1p_complex Pre budding complex forming for soluble proteins
   H2O[endoplasmic reticulum] + GTP [endoplasmic reticulum] + KLMA_30417 [endoplasmic reticulum] => H+[endoplasmic reticulum] + GDP [endoplasmic reticulum] + phosphate [endoplasmic reticulum] + KLMA_30417_COP_coated [endoplasmic reticulum]

5065. KLMA_30417_COPII_common_ERGLA_Sec12p_Sar1p_Sec23p_Sec24p_Erv29p COPII formation
   KLMA_30417_COP_coated [endoplasmic reticulum] => KLMA 30417 COP coated [cytoplasm]

5066. KLMA_30417_COPII_common_ERGLA_Ypt1p_Uso1p_bug1p_Bet3p_Bet5p_Trs20p_Trs23p_Trs31p_Trs33p COPII fusion
   H2O [cytoplasm] + GTP [cytoplasm] + KLMA 30417 COP coated [cytoplasm] => H+ [cytoplasm] + phosphate [cytoplasm] + GDP [cytoplasm] + KLMA_30417[Golgi] [Golgi]

5067. KLMA_80362_GPI_the luminal part of the protein is attached to a GPI anchor via a phosphoethanolaminethe luminal part of the protein is attached to a GPI anchor via a phosphoethanolamine_GPIR_complex
   6-O-2-O-((2-aminoethyl)phosphoryl)-alpha-D-mannosyl-(1-2)-{alpha-D-mannosyl-2-O-((2-aminoethyl)phosphoryl)-(1-2)-alpha-D-mannosyl-(1-6)-2-O-((2-aminoethyl)phosphoryl)-alpha-D-mannosyl-(1-4)-alpha-D-glucosaminyl}-O-acyl-1-phosphatidyl-1D-myo-inositol [endoplasmic reticulum] + KLMA_80362 [endoplasmic reticulum] => H2O[endoplasmic reticulum] + KLMA_80362_GPI_G1 [endoplasmic reticulum]

5068. KLMA_80362_GPI_removes the acyl chain from the inositol_Bst1p
   KLMA_80362_GPI_G1 [endoplasmic reticulum] => palmitate [endoplasmic reticulum membrane] + KLMA_80362_GPI_G2 [endoplasmic reticulum]

5069. KLMA_80362_GPI_removal of the unsaturated acyl chain at the sn-2 position of diacylglycerol to form lyso-GPI_Per1p
   H2O[endoplasmic reticulum] + KLMA_80362_GPI_G2 [endoplasmic reticulum] => oleate [endoplasmic reticulum] + KLMA_80362_GPI_G3 [endoplasmic reticulum]

5070. KLMA 30483 ERAD misfold sec Kar2p complex
   8 H2O[endoplasmic reticulum] + 8 ATP [endoplasmic reticulum] + KLMA_30483 [endoplasmic reticulum] => 8 H+[endoplasmic reticulum] + 8 phosphate [endoplasmic reticulum] + 8 ADP [endoplasmic reticulum] + KLMA_30483_misf [endoplasmic reticulum]

5071. KLMA 30483 cycle accumulation sec acc kar2p complex
   80 H2O[endoplasmic reticulum] + 80 ATP [endoplasmic reticulum] + KLMA_30483_misf2 [endoplasmic reticulum] => 80 H+[endoplasmic reticulum] + 80 phosphate [endoplasmic reticulum] + 80 ADP [endoplasmic reticulum] + KLMA_30483_misfolding_acc [endoplasmic reticulum]

5072. KLMA_30483_COPII_TransM_ERGL1B_sec_Sec12p_Sar1p_Sec23p_Sec24p_Bet1p_Bos1p_complex Pre budding complex forming for soluble proteins
   H2O[endoplasmic reticulum] + GTP [endoplasmic reticulum] + KLMA_30483 [endoplasmic reticulum] => H+[endoplasmic reticulum] + GDP [endoplasmic reticulum] + phosphate [endoplasmic reticulum] + KLMA_30483_COP_coated [endoplasmic reticulum]

5073. KLMA_30483_COPII_common_ERGLA_Sec12p_Sar1p_Sec23p_Sec24p_Erv29p COPII formation
   KLMA_30483_COP_coated [endoplasmic reticulum] => KLMA 30483 COP coated [cytoplasm]

5074. KLMA_30483_COPII_common_ERGLA_Ypt1p_Uso1p_bug1p_Bet3p_Bet5p_Trs20p_Trs23p_Trs31p_Trs33p COPII fusion
   H2O [cytoplasm] + GTP [cytoplasm] + KLMA 30483 COP coated [cytoplasm] => H+ [cytoplasm] + phosphate [cytoplasm] + GDP [cytoplasm] + KLMA_30483[Golgi] [Golgi]

5075. KLMA_30502_OG_M1_ERNG_FLI_NG_Cwh41p_complex ER Glycan trimming I
   5 H2O[endoplasmic reticulum] + KLMA_30502_OG_M1_G3M9 [endoplasmic reticulum] => 5 D-glucose[endoplasmic reticulum] + KLMA_30502_OG_M1_G2M9 [endoplasmic reticulum]

5076. KLMA_30502_OG_M1_ERNG_FLII_NG_Rot2p_complex ER Glycan trimming II
   5 H2O[endoplasmic reticulum] + KLMA_30502_OG_M1_G2M9 [endoplasmic reticulum] => 5 D-glucose[endoplasmic reticulum] + KLMA_30502_OG_M1_G1M9 [endoplasmic reticulum]

5077. KLMA_30502_OG_M1_ERNG_FLIII_NG_Rot2p_complex ER Glycan trimming III
   5 H2O[endoplasmic reticulum] + KLMA_30502_OG_M1_G1M9 [endoplasmic reticulum] => 5 D-glucose[endoplasmic reticulum] + KLMA_30502_OG_M1_M9 [endoplasmic reticulum]

5078. KLMA_30502_OG_M1_ERNG_FLIV_NG_Mns1p_complex ER demanosylation I
   5 H2O[endoplasmic reticulum] + KLMA_30502_OG_M1_M9 [endoplasmic reticulum] => 5 D-mannose [endoplasmic reticulum] + KLMA_30502_OG_M1_M8 [endoplasmic reticulum]

5079. KLMA_30502_OG_M1_M8_COPII_TransM_ERGL1B_sec_Sec12p_Sar1p_Sec23p_Sec24p_Bet1p_Bos1p_complex Pre budding complex forming for soluble proteins
   H2O[endoplasmic reticulum] + GTP [endoplasmic reticulum] + KLMA_30502_OG_M1_M8 [endoplasmic reticulum] => H+[endoplasmic reticulum] + GDP [endoplasmic reticulum] + phosphate [endoplasmic reticulum] + KLMA_30502_OG_M1_M8_COP_coated [endoplasmic reticulum]

5080. KLMA_30502_OG_M1_M8_COPII_common_ERGLA_Sec12p_Sar1p_Sec23p_Sec24p_Erv29p COPII formation
   KLMA_30502_OG_M1_M8_COP_coated [endoplasmic reticulum] => KLMA 30502 OG M1 M8 COP coated [cytoplasm]

5081. KLMA_30502_OG_M1_M8_COPII_common_ERGLA_Ypt1p_Uso1p_bug1p_Bet3p_Bet5p_Trs20p_Trs23p_Trs31p_Trs33p COPII fusion
   H2O [cytoplasm] + GTP [cytoplasm] + KLMA 30502 OG M1 M8 COP coated [cytoplasm] => H+ [cytoplasm] + phosphate [cytoplasm] + GDP [cytoplasm] + KLMA 30502 OG M1 M8[Golgi] [Golgi]

5082. KLMA 30502 OG M1 M9 ERAD misfold sec Kar2p complex
   25 H2O[endoplasmic reticulum] + 25 ATP [endoplasmic reticulum] + KLMA_30502_OG_M1_M9 [endoplasmic reticulum] => 25 H+[endoplasmic reticulum] + 25 phosphate [endoplasmic reticulum] + 25 ADP [endoplasmic reticulum] + KLMA_30502_OG_M1_M9_misf [endoplasmic reticulum]

5083. KLMA_30502_OG_M1_M9_ER demanosylation_s_ERAD3A_sec_Mns1p_complex
   5 H2O[endoplasmic reticulum] + KLMA_30502_OG_M1_M9_misf_G1 [endoplasmic reticulum] => 5 D-mannose [endoplasmic reticulum] + KLMA_30502_OG_M1_M9_misf_G2 [endoplasmic reticulum]

5084. KLMA_30502_OG_M1_M9_ERNG_FL_NG_Htm1p_Pdi1P complex ER demanosylation
   5 H2O[endoplasmic reticulum] + KLMA_30502_OG_M1_M9_misf_G2 [endoplasmic reticulum] => 5 D-mannose [endoplasmic reticulum] + KLMA_30502_OG_M1_M9_misf_G3 [endoplasmic reticulum]

5085. KLMA 30502 OG M1 M9 cycle accumulation sec acc kar2p complex
   250 H2O[endoplasmic reticulum] + 250 ATP [endoplasmic reticulum] + KLMA_30502_OG_M1_M9_misf2 [endoplasmic reticulum] => 250 H+[endoplasmic reticulum] + 250 phosphate [endoplasmic reticulum] + 250 ADP [endoplasmic reticulum] + KLMA_30502_OG_M1_M9_misfolding_acc [endoplasmic reticulum]

5086. KLMA_30512_ERNG_FLI_NG_Cwh41p_complex ER Glycan trimming I
   H2O[endoplasmic reticulum] + KLMA_30512_G3M9 [endoplasmic reticulum] => D-glucose[endoplasmic reticulum] + KLMA_30512_G2M9 [endoplasmic reticulum]

5087. KLMA_30512_ERNG_FLII_NG_Rot2p_complex ER Glycan trimming II
   H2O[endoplasmic reticulum] + KLMA_30512_G2M9 [endoplasmic reticulum] => D-glucose[endoplasmic reticulum] + KLMA_30512_G1M9 [endoplasmic reticulum]

5088. KLMA_30512_ERNG_FLIII_NG_Rot2p_complex ER Glycan trimming III
   H2O[endoplasmic reticulum] + KLMA_30512_G1M9 [endoplasmic reticulum] => D-glucose[endoplasmic reticulum] + KLMA_30512_M9 [endoplasmic reticulum]

5089. KLMA_30512_ERNG_FLIV_NG_Mns1p_complex ER demanosylation I
   H2O[endoplasmic reticulum] + KLMA_30512_M9 [endoplasmic reticulum] => D-mannose [endoplasmic reticulum] + KLMA_30512_M8 [endoplasmic reticulum]

5090. KLMA_30512_M8_COPII_TransM_ERGL1B_sec_Sec12p_Sar1p_Sec23p_Sec24p_Bet1p_Bos1p_complex Pre budding complex forming for soluble proteins
   H2O[endoplasmic reticulum] + GTP [endoplasmic reticulum] + KLMA_30512_M8 [endoplasmic reticulum] => H+[endoplasmic reticulum] + GDP [endoplasmic reticulum] + phosphate [endoplasmic reticulum] + KLMA_30512_M8_COP_coated [endoplasmic reticulum]

5091. KLMA_30512_M8_COPII_common_ERGLA_Sec12p_Sar1p_Sec23p_Sec24p_Erv29p COPII formation
   KLMA_30512_M8_COP_coated [endoplasmic reticulum] => KLMA 30512 M8 COP coated [cytoplasm]

5092. KLMA_30512_M8_COPII_common_ERGLA_Ypt1p_Uso1p_bug1p_Bet3p_Bet5p_Trs20p_Trs23p_Trs31p_Trs33p COPII fusion
   H2O [cytoplasm] + GTP [cytoplasm] + KLMA 30512 M8 COP coated [cytoplasm] => H+ [cytoplasm] + phosphate [cytoplasm] + GDP [cytoplasm] + KLMA 30512 M8[Golgi] [Golgi]

5093. KLMA 30512 M9 ERAD misfold sec Kar2p complex
   8 H2O[endoplasmic reticulum] + 8 ATP [endoplasmic reticulum] + KLMA_30512_M9 [endoplasmic reticulum] => 8 H+[endoplasmic reticulum] + 8 phosphate [endoplasmic reticulum] + 8 ADP [endoplasmic reticulum] + KLMA_30512_M9_misf [endoplasmic reticulum]

5094. KLMA_30512_M9_ER demanosylation_s_ERAD3A_sec_Mns1p_complex
   H2O[endoplasmic reticulum] + KLMA_30512_M9_misf_G1 [endoplasmic reticulum] => D-mannose [endoplasmic reticulum] + KLMA_30512_M9_misf_G2 [endoplasmic reticulum]

5095. KLMA_30512_M9_ERNG_FL_NG_Htm1p_Pdi1P complex ER demanosylation
   H2O[endoplasmic reticulum] + KLMA_30512_M9_misf_G2 [endoplasmic reticulum] => D-mannose [endoplasmic reticulum] + KLMA_30512_M9_misf_G3 [endoplasmic reticulum]

5096. KLMA 30512 M9 cycle accumulation sec acc kar2p complex
   80 H2O[endoplasmic reticulum] + 80 ATP [endoplasmic reticulum] + KLMA_30512_M9_misf2 [endoplasmic reticulum] => 80 H+[endoplasmic reticulum] + 80 phosphate [endoplasmic reticulum] + 80 ADP [endoplasmic reticulum] + KLMA_30512_M9_misfolding_acc [endoplasmic reticulum]

5097. KLMA_40137_ERNG_FLI_NG_Cwh41p_complex ER Glycan trimming I
   H2O[endoplasmic reticulum] + KLMA_40137_G3M9 [endoplasmic reticulum] => D-glucose[endoplasmic reticulum] + KLMA_40137_G2M9 [endoplasmic reticulum]

5098. KLMA_40137_ERNG_FLII_NG_Rot2p_complex ER Glycan trimming II
   H2O[endoplasmic reticulum] + KLMA_40137_G2M9 [endoplasmic reticulum] => D-glucose[endoplasmic reticulum] + KLMA_40137_G1M9 [endoplasmic reticulum]

5099. KLMA_40137_ERNG_FLIII_NG_Rot2p_complex ER Glycan trimming III
   H2O[endoplasmic reticulum] + KLMA_40137_G1M9 [endoplasmic reticulum] => D-glucose[endoplasmic reticulum] + KLMA_40137_M9 [endoplasmic reticulum]

5100. KLMA_40137_ERNG_FLIV_NG_Mns1p_complex ER demanosylation I
   H2O[endoplasmic reticulum] + KLMA_40137_M9 [endoplasmic reticulum] => D-mannose [endoplasmic reticulum] + KLMA_40137_M8 [endoplasmic reticulum]

5101. KLMA_40137_M8_COPII_TransM_ERGL1B_sec_Sec12p_Sar1p_Sec23p_Sec24p_Bet1p_Bos1p_complex Pre budding complex forming for soluble proteins
   H2O[endoplasmic reticulum] + GTP [endoplasmic reticulum] + KLMA_40137_M8 [endoplasmic reticulum] => H+[endoplasmic reticulum] + GDP [endoplasmic reticulum] + phosphate [endoplasmic reticulum] + KLMA_40137_M8_COP_coated [endoplasmic reticulum]

5102. KLMA_40137_M8_COPII_common_ERGLA_Sec12p_Sar1p_Sec23p_Sec24p_Erv29p COPII formation
   KLMA_40137_M8_COP_coated [endoplasmic reticulum] => KLMA 40137 M8 COP coated [cytoplasm]

5103. KLMA_40137_M8_COPII_common_ERGLA_Ypt1p_Uso1p_bug1p_Bet3p_Bet5p_Trs20p_Trs23p_Trs31p_Trs33p COPII fusion
   H2O [cytoplasm] + GTP [cytoplasm] + KLMA 40137 M8 COP coated [cytoplasm] => H+ [cytoplasm] + phosphate [cytoplasm] + GDP [cytoplasm] + KLMA 40137 M8[Golgi] [Golgi]

5104. KLMA 40137 M9 ERAD misfold sec Kar2p complex
   15 H2O[endoplasmic reticulum] + 15 ATP [endoplasmic reticulum] + KLMA_40137_M9 [endoplasmic reticulum] => 15 H+[endoplasmic reticulum] + 15 phosphate [endoplasmic reticulum] + 15 ADP [endoplasmic reticulum] + KLMA_40137_M9_misf [endoplasmic reticulum]

5105. KLMA_40137_M9_ER demanosylation_s_ERAD3A_sec_Mns1p_complex
   H2O[endoplasmic reticulum] + KLMA_40137_M9_misf_G1 [endoplasmic reticulum] => D-mannose [endoplasmic reticulum] + KLMA_40137_M9_misf_G2 [endoplasmic reticulum]

5106. KLMA_40137_M9_ERNG_FL_NG_Htm1p_Pdi1P complex ER demanosylation
   H2O[endoplasmic reticulum] + KLMA_40137_M9_misf_G2 [endoplasmic reticulum] => D-mannose [endoplasmic reticulum] + KLMA_40137_M9_misf_G3 [endoplasmic reticulum]

5107. KLMA 40137 M9 cycle accumulation sec acc kar2p complex
   150 H2O[endoplasmic reticulum] + 150 ATP [endoplasmic reticulum] + KLMA_40137_M9_misf2 [endoplasmic reticulum] => 150 H+[endoplasmic reticulum] + 150 phosphate [endoplasmic reticulum] + 150 ADP [endoplasmic reticulum] + KLMA_40137_M9_misfolding_acc [endoplasmic reticulum]

5108. KLMA 40289 ERAD misfold sec Kar2p complex
   4 H2O[endoplasmic reticulum] + 4 ATP [endoplasmic reticulum] + KLMA_40289 [endoplasmic reticulum] => 4 H+[endoplasmic reticulum] + 4 phosphate [endoplasmic reticulum] + 4 ADP [endoplasmic reticulum] + KLMA_40289_misf [endoplasmic reticulum]

5109. KLMA 40289 cycle accumulation sec acc kar2p complex
   40 H2O[endoplasmic reticulum] + 40 ATP [endoplasmic reticulum] + KLMA_40289_misf2 [endoplasmic reticulum] => 40 H+[endoplasmic reticulum] + 40 phosphate [endoplasmic reticulum] + 40 ADP [endoplasmic reticulum] + KLMA_40289_misfolding_acc [endoplasmic reticulum]

5110. KLMA_40289_s_COPII_normal_ERGL1A_sec_Sec12p_Sar1p_Sec23p_Sec24p_Erv29p_Bet1p_Bos1p_complex Pre budding complex forming for soluble proteins
   H2O[endoplasmic reticulum] + GTP [endoplasmic reticulum] + KLMA_40289 [endoplasmic reticulum] => H+[endoplasmic reticulum] + GDP [endoplasmic reticulum] + phosphate [endoplasmic reticulum] + KLMA_40289_COP_coated [endoplasmic reticulum]

5111. KLMA_40289_COPII_common_ERGLA_Sec12p_Sar1p_Sec23p_Sec24p_Erv29p COPII formation
   KLMA_40289_COP_coated [endoplasmic reticulum] => KLMA 40289 COP coated [cytoplasm]

5112. KLMA_40289_COPII_common_ERGLA_Ypt1p_Uso1p_bug1p_Bet3p_Bet5p_Trs20p_Trs23p_Trs31p_Trs33p COPII fusion
   H2O [cytoplasm] + GTP [cytoplasm] + KLMA 40289 COP coated [cytoplasm] => H+ [cytoplasm] + phosphate [cytoplasm] + GDP [cytoplasm] + KLMA_40289[Golgi] [Golgi]

5113. KLMA 40448 ERAD misfold sec Kar2p complex
   4 H2O[endoplasmic reticulum] + 4 ATP [endoplasmic reticulum] + KLMA_40448 [endoplasmic reticulum] => 4 H+[endoplasmic reticulum] + 4 phosphate [endoplasmic reticulum] + 4 ADP [endoplasmic reticulum] + KLMA_40448_misf [endoplasmic reticulum]

5114. KLMA 40448 cycle accumulation sec acc kar2p complex
   40 H2O[endoplasmic reticulum] + 40 ATP [endoplasmic reticulum] + KLMA_40448_misf2 [endoplasmic reticulum] => 40 H+[endoplasmic reticulum] + 40 phosphate [endoplasmic reticulum] + 40 ADP [endoplasmic reticulum] + KLMA_40448_misfolding_acc [endoplasmic reticulum]

5115. KLMA_40448_s_COPII_normal_ERGL1A_sec_Sec12p_Sar1p_Sec23p_Sec24p_Erv29p_Bet1p_Bos1p_complex Pre budding complex forming for soluble proteins
   H2O[endoplasmic reticulum] + GTP [endoplasmic reticulum] + KLMA_40448 [endoplasmic reticulum] => H+[endoplasmic reticulum] + GDP [endoplasmic reticulum] + phosphate [endoplasmic reticulum] + KLMA_40448_COP_coated [endoplasmic reticulum]

5116. KLMA_40448_COPII_common_ERGLA_Sec12p_Sar1p_Sec23p_Sec24p_Erv29p COPII formation
   KLMA_40448_COP_coated [endoplasmic reticulum] => KLMA 40448 COP coated [cytoplasm]

5117. KLMA_40448_COPII_common_ERGLA_Ypt1p_Uso1p_bug1p_Bet3p_Bet5p_Trs20p_Trs23p_Trs31p_Trs33p COPII fusion
   H2O [cytoplasm] + GTP [cytoplasm] + KLMA 40448 COP coated [cytoplasm] => H+ [cytoplasm] + phosphate [cytoplasm] + GDP [cytoplasm] + KLMA_40448[Golgi] [Golgi]

5118. KLMA_40481_OG_M1_ERNG_FLI_NG_Cwh41p_complex ER Glycan trimming I
   4 H2O[endoplasmic reticulum] + KLMA_40481_OG_M1_G3M9 [endoplasmic reticulum] => 4 D-glucose[endoplasmic reticulum] + KLMA_40481_OG_M1_G2M9 [endoplasmic reticulum]

5119. KLMA_40481_OG_M1_ERNG_FLII_NG_Rot2p_complex ER Glycan trimming II
   4 H2O[endoplasmic reticulum] + KLMA_40481_OG_M1_G2M9 [endoplasmic reticulum] => 4 D-glucose[endoplasmic reticulum] + KLMA_40481_OG_M1_G1M9 [endoplasmic reticulum]

5120. KLMA_40481_OG_M1_ERNG_FLIII_NG_Rot2p_complex ER Glycan trimming III
   4 H2O[endoplasmic reticulum] + KLMA_40481_OG_M1_G1M9 [endoplasmic reticulum] => 4 D-glucose[endoplasmic reticulum] + KLMA_40481_OG_M1_M9 [endoplasmic reticulum]

5121. KLMA_40481_OG_M1_ERNG_FLIV_NG_Mns1p_complex ER demanosylation I
   4 H2O[endoplasmic reticulum] + KLMA_40481_OG_M1_M9 [endoplasmic reticulum] => 4 D-mannose [endoplasmic reticulum] + KLMA_40481_OG_M1_M8 [endoplasmic reticulum]

5122. KLMA_40481_OG_M1_M8_s_COPII_normal_ERGL1A_sec_Sec12p_Sar1p_Sec23p_Sec24p_Erv29p_Bet1p_Bos1p_complex Pre budding complex forming for soluble proteins
   H2O[endoplasmic reticulum] + GTP [endoplasmic reticulum] + KLMA_40481_OG_M1_M8 [endoplasmic reticulum] => H+[endoplasmic reticulum] + GDP [endoplasmic reticulum] + phosphate [endoplasmic reticulum] + KLMA_40481_OG_M1_M8_COP_coated [endoplasmic reticulum]

5123. KLMA_40481_OG_M1_M8_COPII_common_ERGLA_Sec12p_Sar1p_Sec23p_Sec24p_Erv29p COPII formation
   KLMA_40481_OG_M1_M8_COP_coated [endoplasmic reticulum] => KLMA 40481 OG M1 M8 COP coated [cytoplasm]

5124. KLMA_40481_OG_M1_M8_COPII_common_ERGLA_Ypt1p_Uso1p_bug1p_Bet3p_Bet5p_Trs20p_Trs23p_Trs31p_Trs33p COPII fusion
   H2O [cytoplasm] + GTP [cytoplasm] + KLMA 40481 OG M1 M8 COP coated [cytoplasm] => H+ [cytoplasm] + phosphate [cytoplasm] + GDP [cytoplasm] + KLMA 40481 OG M1 M8[Golgi] [Golgi]

5125. KLMA 40481 OG M1 M9 ERAD misfold sec Kar2p complex
   20 H2O[endoplasmic reticulum] + 20 ATP [endoplasmic reticulum] + KLMA_40481_OG_M1_M9 [endoplasmic reticulum] => 20 H+[endoplasmic reticulum] + 20 phosphate [endoplasmic reticulum] + 20 ADP [endoplasmic reticulum] + KLMA_40481_OG_M1_M9_misf [endoplasmic reticulum]

5126. KLMA_40481_OG_M1_M9_ER demanosylation_s_ERAD3A_sec_Mns1p_complex
   4 H2O[endoplasmic reticulum] + KLMA_40481_OG_M1_M9_misf_G1 [endoplasmic reticulum] => 4 D-mannose [endoplasmic reticulum] + KLMA_40481_OG_M1_M9_misf_G2 [endoplasmic reticulum]

5127. KLMA_40481_OG_M1_M9_ERNG_FL_NG_Htm1p_Pdi1P complex ER demanosylation
   4 H2O[endoplasmic reticulum] + KLMA_40481_OG_M1_M9_misf_G2 [endoplasmic reticulum] => 4 D-mannose [endoplasmic reticulum] + KLMA_40481_OG_M1_M9_misf_G3 [endoplasmic reticulum]

5128. KLMA 40481 OG M1 M9 cycle accumulation sec acc kar2p complex
   200 H2O[endoplasmic reticulum] + 200 ATP [endoplasmic reticulum] + KLMA_40481_OG_M1_M9_misf2 [endoplasmic reticulum] => 200 H+[endoplasmic reticulum] + 200 phosphate [endoplasmic reticulum] + 200 ADP [endoplasmic reticulum] + KLMA_40481_OG_M1_M9_misfolding_acc [endoplasmic reticulum]

5129. KLMA_40599_ERNG_FLI_NG_Cwh41p_complex ER Glycan trimming I
   2 H2O[endoplasmic reticulum] + KLMA_40599_G3M9 [endoplasmic reticulum] => 2 D-glucose[endoplasmic reticulum] + KLMA_40599_G2M9 [endoplasmic reticulum]

5130. KLMA_40599_ERNG_FLII_NG_Rot2p_complex ER Glycan trimming II
   2 H2O[endoplasmic reticulum] + KLMA_40599_G2M9 [endoplasmic reticulum] => 2 D-glucose[endoplasmic reticulum] + KLMA_40599_G1M9 [endoplasmic reticulum]

5131. KLMA_40599_ERNG_FLIII_NG_Rot2p_complex ER Glycan trimming III
   2 H2O[endoplasmic reticulum] + KLMA_40599_G1M9 [endoplasmic reticulum] => 2 D-glucose[endoplasmic reticulum] + KLMA_40599_M9 [endoplasmic reticulum]

5132. KLMA_40599_ERNG_FLIV_NG_Mns1p_complex ER demanosylation I
   2 H2O[endoplasmic reticulum] + KLMA_40599_M9 [endoplasmic reticulum] => 2 D-mannose [endoplasmic reticulum] + KLMA_40599_M8 [endoplasmic reticulum]

5133. KLMA_40599_M8_COPII_TransM_ERGL1B_sec_Sec12p_Sar1p_Sec23p_Sec24p_Bet1p_Bos1p_complex Pre budding complex forming for soluble proteins
   H2O[endoplasmic reticulum] + GTP [endoplasmic reticulum] + KLMA_40599_M8 [endoplasmic reticulum] => H+[endoplasmic reticulum] + GDP [endoplasmic reticulum] + phosphate [endoplasmic reticulum] + KLMA_40599_M8_COP_coated [endoplasmic reticulum]

5134. KLMA_40599_M8_COPII_common_ERGLA_Sec12p_Sar1p_Sec23p_Sec24p_Erv29p COPII formation
   KLMA_40599_M8_COP_coated [endoplasmic reticulum] => KLMA 40599 M8 COP coated [cytoplasm]

5135. KLMA_40599_M8_COPII_common_ERGLA_Ypt1p_Uso1p_bug1p_Bet3p_Bet5p_Trs20p_Trs23p_Trs31p_Trs33p COPII fusion
   H2O [cytoplasm] + GTP [cytoplasm] + KLMA 40599 M8 COP coated [cytoplasm] => H+ [cytoplasm] + phosphate [cytoplasm] + GDP [cytoplasm] + KLMA 40599 M8[Golgi] [Golgi]

5136. KLMA 40599 M9 ERAD misfold sec Kar2p complex
   13 H2O[endoplasmic reticulum] + 13 ATP [endoplasmic reticulum] + KLMA_40599_M9 [endoplasmic reticulum] => 13 H+[endoplasmic reticulum] + 13 phosphate [endoplasmic reticulum] + 13 ADP [endoplasmic reticulum] + KLMA_40599_M9_misf [endoplasmic reticulum]

5137. KLMA_30116_GPI_the luminal part of the protein is attached to a GPI anchor via a phosphoethanolaminethe luminal part of the protein is attached to a GPI anchor via a phosphoethanolamine_GPIR_complex
   6-O-2-O-((2-aminoethyl)phosphoryl)-alpha-D-mannosyl-(1-2)-{alpha-D-mannosyl-2-O-((2-aminoethyl)phosphoryl)-(1-2)-alpha-D-mannosyl-(1-6)-2-O-((2-aminoethyl)phosphoryl)-alpha-D-mannosyl-(1-4)-alpha-D-glucosaminyl}-O-acyl-1-phosphatidyl-1D-myo-inositol [endoplasmic reticulum] + KLMA_30116 [endoplasmic reticulum] => H2O[endoplasmic reticulum] + KLMA_30116_GPI_G1 [endoplasmic reticulum]

5138. KLMA_30116_GPI_removes the acyl chain from the inositol_Bst1p
   KLMA_30116_GPI_G1 [endoplasmic reticulum] => palmitate [endoplasmic reticulum membrane] + KLMA_30116_GPI_G2 [endoplasmic reticulum]

5139. KLMA_30116_GPI_removal of the unsaturated acyl chain at the sn-2 position of diacylglycerol to form lyso-GPI_Per1p
   H2O[endoplasmic reticulum] + KLMA_30116_GPI_G2 [endoplasmic reticulum] => oleate [endoplasmic reticulum] + KLMA_30116_GPI_G3 [endoplasmic reticulum]

5140. KLMA_40599_M9_ER demanosylation_s_ERAD3A_sec_Mns1p_complex
   2 H2O[endoplasmic reticulum] + KLMA_40599_M9_misf_G1 [endoplasmic reticulum] => 2 D-mannose [endoplasmic reticulum] + KLMA_40599_M9_misf_G2 [endoplasmic reticulum]

5141. KLMA_40599_M9_ERNG_FL_NG_Htm1p_Pdi1P complex ER demanosylation
   2 H2O[endoplasmic reticulum] + KLMA_40599_M9_misf_G2 [endoplasmic reticulum] => 2 D-mannose [endoplasmic reticulum] + KLMA_40599_M9_misf_G3 [endoplasmic reticulum]

5142. KLMA 40599 M9 cycle accumulation sec acc kar2p complex
   130 H2O[endoplasmic reticulum] + 130 ATP [endoplasmic reticulum] + KLMA_40599_M9_misf2 [endoplasmic reticulum] => 130 H+[endoplasmic reticulum] + 130 phosphate [endoplasmic reticulum] + 130 ADP [endoplasmic reticulum] + KLMA_40599_M9_misfolding_acc [endoplasmic reticulum]

5143. KLMA 40601 ERAD misfold sec Kar2p complex
   16 H2O[endoplasmic reticulum] + 16 ATP [endoplasmic reticulum] + KLMA_40601 [endoplasmic reticulum] => 16 H+[endoplasmic reticulum] + 16 phosphate [endoplasmic reticulum] + 16 ADP [endoplasmic reticulum] + KLMA_40601_misf [endoplasmic reticulum]

5144. KLMA 40601 cycle accumulation sec acc kar2p complex
   160 H2O[endoplasmic reticulum] + 160 ATP [endoplasmic reticulum] + KLMA_40601_misf2 [endoplasmic reticulum] => 160 H+[endoplasmic reticulum] + 160 phosphate [endoplasmic reticulum] + 160 ADP [endoplasmic reticulum] + KLMA_40601_misfolding_acc [endoplasmic reticulum]

5145. KLMA_40601_s_COPII_normal_ERGL1A_sec_Sec12p_Sar1p_Sec23p_Sec24p_Erv29p_Bet1p_Bos1p_complex Pre budding complex forming for soluble proteins
   H2O[endoplasmic reticulum] + GTP [endoplasmic reticulum] + KLMA_40601 [endoplasmic reticulum] => H+[endoplasmic reticulum] + GDP [endoplasmic reticulum] + phosphate [endoplasmic reticulum] + KLMA_40601_COP_coated [endoplasmic reticulum]

5146. KLMA_40601_COPII_common_ERGLA_Sec12p_Sar1p_Sec23p_Sec24p_Erv29p COPII formation
   KLMA_40601_COP_coated [endoplasmic reticulum] => KLMA 40601 COP coated [cytoplasm]

5147. KLMA_40601_COPII_common_ERGLA_Ypt1p_Uso1p_bug1p_Bet3p_Bet5p_Trs20p_Trs23p_Trs31p_Trs33p COPII fusion
   H2O [cytoplasm] + GTP [cytoplasm] + KLMA 40601 COP coated [cytoplasm] => H+ [cytoplasm] + phosphate [cytoplasm] + GDP [cytoplasm] + KLMA_40601[Golgi] [Golgi]

5148. KLMA 40604 ERAD misfold sec Kar2p complex
   5 H2O[endoplasmic reticulum] + 5 ATP [endoplasmic reticulum] + KLMA_40604 [endoplasmic reticulum] => 5 H+[endoplasmic reticulum] + 5 phosphate [endoplasmic reticulum] + 5 ADP [endoplasmic reticulum] + KLMA_40604_misf [endoplasmic reticulum]

5149. KLMA 40604 cycle accumulation sec acc kar2p complex
   50 H2O[endoplasmic reticulum] + 50 ATP [endoplasmic reticulum] + KLMA_40604_misf2 [endoplasmic reticulum] => 50 H+[endoplasmic reticulum] + 50 phosphate [endoplasmic reticulum] + 50 ADP [endoplasmic reticulum] + KLMA_40604_misfolding_acc [endoplasmic reticulum]

5150. KLMA_40604_COPII_TransM_ERGL1B_sec_Sec12p_Sar1p_Sec23p_Sec24p_Bet1p_Bos1p_complex Pre budding complex forming for soluble proteins
   H2O[endoplasmic reticulum] + GTP [endoplasmic reticulum] + KLMA_40604 [endoplasmic reticulum] => H+[endoplasmic reticulum] + GDP [endoplasmic reticulum] + phosphate [endoplasmic reticulum] + KLMA_40604_COP_coated [endoplasmic reticulum]

5151. KLMA_40604_COPII_common_ERGLA_Sec12p_Sar1p_Sec23p_Sec24p_Erv29p COPII formation
   KLMA_40604_COP_coated [endoplasmic reticulum] => KLMA 40604 COP coated [cytoplasm]

5152. KLMA_40604_COPII_common_ERGLA_Ypt1p_Uso1p_bug1p_Bet3p_Bet5p_Trs20p_Trs23p_Trs31p_Trs33p COPII fusion
   H2O [cytoplasm] + GTP [cytoplasm] + KLMA 40604 COP coated [cytoplasm] => H+ [cytoplasm] + phosphate [cytoplasm] + GDP [cytoplasm] + KLMA_40604[Golgi] [Golgi]

5153. KLMA_50145_ERNG_FLI_NG_Cwh41p_complex ER Glycan trimming I
   H2O[endoplasmic reticulum] + KLMA_50145_G3M9 [endoplasmic reticulum] => D-glucose[endoplasmic reticulum] + KLMA_50145_G2M9 [endoplasmic reticulum]

5154. KLMA_50145_ERNG_FLII_NG_Rot2p_complex ER Glycan trimming II
   H2O[endoplasmic reticulum] + KLMA_50145_G2M9 [endoplasmic reticulum] => D-glucose[endoplasmic reticulum] + KLMA_50145_G1M9 [endoplasmic reticulum]

5155. KLMA_50145_ERNG_FLIII_NG_Rot2p_complex ER Glycan trimming III
   H2O[endoplasmic reticulum] + KLMA_50145_G1M9 [endoplasmic reticulum] => D-glucose[endoplasmic reticulum] + KLMA_50145_M9 [endoplasmic reticulum]

5156. KLMA_50145_ERNG_FLIV_NG_Mns1p_complex ER demanosylation I
   H2O[endoplasmic reticulum] + KLMA_50145_M9 [endoplasmic reticulum] => D-mannose [endoplasmic reticulum] + KLMA_50145_M8 [endoplasmic reticulum]

5157. KLMA_50145_M8_COPII_TransM_ERGL1B_sec_Sec12p_Sar1p_Sec23p_Sec24p_Bet1p_Bos1p_complex Pre budding complex forming for soluble proteins
   H2O[endoplasmic reticulum] + GTP [endoplasmic reticulum] + KLMA_50145_M8 [endoplasmic reticulum] => H+[endoplasmic reticulum] + GDP [endoplasmic reticulum] + phosphate [endoplasmic reticulum] + KLMA_50145_M8_COP_coated [endoplasmic reticulum]

5158. KLMA_50145_M8_COPII_common_ERGLA_Sec12p_Sar1p_Sec23p_Sec24p_Erv29p COPII formation
   KLMA_50145_M8_COP_coated [endoplasmic reticulum] => KLMA 50145 M8 COP coated [cytoplasm]

5159. KLMA_50145_M8_COPII_common_ERGLA_Ypt1p_Uso1p_bug1p_Bet3p_Bet5p_Trs20p_Trs23p_Trs31p_Trs33p COPII fusion
   H2O [cytoplasm] + GTP [cytoplasm] + KLMA 50145 M8 COP coated [cytoplasm] => H+ [cytoplasm] + phosphate [cytoplasm] + GDP [cytoplasm] + KLMA 50145 M8[Golgi] [Golgi]

5160. KLMA 50145 M9 ERAD misfold sec Kar2p complex
   5 H2O[endoplasmic reticulum] + 5 ATP [endoplasmic reticulum] + KLMA_50145_M9 [endoplasmic reticulum] => 5 H+[endoplasmic reticulum] + 5 phosphate [endoplasmic reticulum] + 5 ADP [endoplasmic reticulum] + KLMA_50145_M9_misf [endoplasmic reticulum]

5161. KLMA_50145_M9_ER demanosylation_s_ERAD3A_sec_Mns1p_complex
   H2O[endoplasmic reticulum] + KLMA_50145_M9_misf_G1 [endoplasmic reticulum] => D-mannose [endoplasmic reticulum] + KLMA_50145_M9_misf_G2 [endoplasmic reticulum]

5162. KLMA_50145_M9_ERNG_FL_NG_Htm1p_Pdi1P complex ER demanosylation
   H2O[endoplasmic reticulum] + KLMA_50145_M9_misf_G2 [endoplasmic reticulum] => D-mannose [endoplasmic reticulum] + KLMA_50145_M9_misf_G3 [endoplasmic reticulum]

5163. KLMA 50145 M9 cycle accumulation sec acc kar2p complex
   50 H2O[endoplasmic reticulum] + 50 ATP [endoplasmic reticulum] + KLMA_50145_M9_misf2 [endoplasmic reticulum] => 50 H+[endoplasmic reticulum] + 50 phosphate [endoplasmic reticulum] + 50 ADP [endoplasmic reticulum] + KLMA_50145_M9_misfolding_acc [endoplasmic reticulum]

5164. KLMA_50394_GPI_G6_M9_ER demanosylation_s_ERAD3A_sec_Mns1p_complex
   H2O[endoplasmic reticulum] + KLMA_50394_GPI_G6_M9_misf_G1 [endoplasmic reticulum] => D-mannose [endoplasmic reticulum] + KLMA_50394_GPI_G6_M9_misf_G2 [endoplasmic reticulum]

5165. KLMA_50394_GPI_G6_M9_ERNG_FL_NG_Htm1p_Pdi1P complex ER demanosylation
   H2O[endoplasmic reticulum] + KLMA_50394_GPI_G6_M9_misf_G2 [endoplasmic reticulum] => D-mannose [endoplasmic reticulum] + KLMA_50394_GPI_G6_M9_misf_G3 [endoplasmic reticulum]

5166. KLMA 50394 GPI G6 M9 GPImisfoldII
   H2O[endoplasmic reticulum] + KLMA_50394_GPI_G6_M9_misf_G3 [endoplasmic reticulum] => 6-O-2-O-alpha-D-mannosyl-(1-2)-{alpha-D-mannosyl-2-O-((2-aminoethyl)phosphoryl)-(1-2)-alpha-D-mannosyl-(1-6)-2-O-((2-aminoethyl)phosphoryl)-alpha-D-mannosyl-(1-4)-alpha-D-glucosaminyl}-O-inositol-P-ceramide C (C26) [endoplasmic reticulum] + KLMA_50394_GPI_G6_M9_misf_G4 [endoplasmic reticulum]

5167. KLMA 50394 GPI G6 M9 cycle accumulation sec acc kar2p complex
   40 H2O[endoplasmic reticulum] + 40 ATP [endoplasmic reticulum] + KLMA_50394_GPI_G6_M9_misf2 [endoplasmic reticulum] => 40 H+[endoplasmic reticulum] + 40 phosphate [endoplasmic reticulum] + 40 ADP [endoplasmic reticulum] + KLMA_50394_GPI_G6_M9_misfolding_acc [endoplasmic reticulum]

5168. KLMA 50417 ERAD misfold sec Kar2p complex
   5 H2O[endoplasmic reticulum] + 5 ATP [endoplasmic reticulum] + KLMA_50417 [endoplasmic reticulum] => 5 H+[endoplasmic reticulum] + 5 phosphate [endoplasmic reticulum] + 5 ADP [endoplasmic reticulum] + KLMA_50417_misf [endoplasmic reticulum]

5169. KLMA 50417 cycle accumulation sec acc kar2p complex
   50 H2O[endoplasmic reticulum] + 50 ATP [endoplasmic reticulum] + KLMA_50417_misf2 [endoplasmic reticulum] => 50 H+[endoplasmic reticulum] + 50 phosphate [endoplasmic reticulum] + 50 ADP [endoplasmic reticulum] + KLMA_50417_misfolding_acc [endoplasmic reticulum]

5170. KLMA_50417_COPII_TransM_ERGL1B_sec_Sec12p_Sar1p_Sec23p_Sec24p_Bet1p_Bos1p_complex Pre budding complex forming for soluble proteins
   H2O[endoplasmic reticulum] + GTP [endoplasmic reticulum] + KLMA_50417 [endoplasmic reticulum] => H+[endoplasmic reticulum] + GDP [endoplasmic reticulum] + phosphate [endoplasmic reticulum] + KLMA_50417_COP_coated [endoplasmic reticulum]

Subsystem: Transport